AGORA2 Clostridium perfringens B str ATCC 3626: Peptide metabolism
Organism: Clostridium perfringens B str ATCC 3626
18 reactions and 9 genes.

1. Hydrolysis of L-alanyl-L-aspartate, EC 3.4.11.23
   L-alanyl-L-aspartate + H2O <=> L-alanine + L-aspartate  (cytosol)
   Genes: (AC1_RS16065 or AC1_RS14755 or map or I6G60_RS08420) or AC1_RS05515 or AC1_RS05495 or (AC1_RS07690 or AC1_RS01280) or AC1_RS08525

2. Hydrolysis of L-alanyl-L-glutamine, EC 3.4.11.23
   L-alanyl-L-glutamine + H2O <=> L-alanine + L-glutamine  (cytosol)
   Genes: (I6G60_RS08420 or AC1_RS14755 or AC1_RS16065 or map) or AC1_RS05515 or AC1_RS05495 or (AC1_RS01280 or AC1_RS07690) or AC1_RS08525

3. Hydrolysis of L-alanyl-L-glutamate, EC 3.4.11.23
   L-alanyl-L-glutamate + H2O <=> L-alanine + L-glutamate  (cytosol)
   Genes: (AC1_RS16065 or AC1_RS14755 or map or I6G60_RS08420) or AC1_RS05515 or AC1_RS05495 or (AC1_RS07690 or AC1_RS01280) or AC1_RS08525

4. Hydrolysis of L-alanylglycine, EC 3.4.11.23
   L-alanylglycine + H2O <=> L-alanine + Glycine  (cytosol)
   Genes: (map or AC1_RS16065 or AC1_RS14755 or I6G60_RS08420) or AC1_RS05515 or AC1_RS05495 or (AC1_RS07690 or AC1_RS01280) or AC1_RS08525

5. Hydrolysis of L-alanyl-L-histidine, EC 3.4.11.23
   L-alanyl-L-histidine + H2O <=> L-alanine + L-histidine  (cytosol)
   Genes: (AC1_RS16065 or AC1_RS14755 or map or I6G60_RS08420) or AC1_RS05515 or AC1_RS05495 or (AC1_RS07690 or AC1_RS01280) or AC1_RS08525

6. Hydrolysis of L-alanyl-L-leucine, EC 3.4.11.23
   L-alanyl-L-leucine + H2O <=> L-alanine + L-leucine  (cytosol)
   Genes: (I6G60_RS08420 or AC1_RS16065 or AC1_RS14755 or map) or AC1_RS05515 or AC1_RS05495 or (AC1_RS07690 or AC1_RS01280) or AC1_RS08525

7. Hydrolysis of L-alanyl-L-threonine, EC 3.4.11.23
   L-alanyl-L-threonine + H2O <=> L-alanine + L-threonine  (cytosol)
   Genes: (AC1_RS16065 or AC1_RS14755 or map or I6G60_RS08420) or AC1_RS05515 or AC1_RS05495 or (AC1_RS01280 or AC1_RS07690) or AC1_RS08525

8. Hydrolysis of L-methionyl-L-alanine, EC 3.4.11.23
   H2O + L-methionyl-L-alanine <=> L-alanine + L-methionine  (cytosol)
   Genes: (I6G60_RS08420 or AC1_RS16065 or AC1_RS14755 or map) or AC1_RS05515 or AC1_RS05495 or (AC1_RS07690 or AC1_RS01280) or AC1_RS08525

9. Hydrolysis of Glycyl-L-methionine, EC 3.4.11.23
   Glycyl-L-methionine + H2O <=> Glycine + L-methionine  (cytosol)
   Genes: (AC1_RS16065 or AC1_RS14755 or map or I6G60_RS08420) or AC1_RS05515 or AC1_RS05495 or (AC1_RS01280 or AC1_RS07690) or AC1_RS08525

10. Hydrolysis of Glycyl-L-asparagine, EC 3.4.11.23
   Glycyl-L-asparagine + H2O <=> L-asparagine + Glycine  (cytosol)
   Genes: (AC1_RS14755 or AC1_RS16065 or map or I6G60_RS08420) or AC1_RS05515 or AC1_RS05495 or (AC1_RS07690 or AC1_RS01280) or AC1_RS08525

11. Hydrolysis of Glycyl-L-aspartate, EC 3.4.11.23
   Glycyl-L-aspartate + H2O <=> L-aspartate + Glycine  (cytosol)
   Genes: (I6G60_RS08420 or map or AC1_RS16065 or AC1_RS14755) or AC1_RS05515 or AC1_RS05495 or (AC1_RS07690 or AC1_RS01280) or AC1_RS08525

12. Hydrolysis of Glycyl-L-glutamine, EC 3.4.11.23
   Glycyl-L-glutamine + H2O <=> L-glutamine + Glycine  (cytosol)
   Genes: (AC1_RS16065 or AC1_RS14755 or map or I6G60_RS08420) or AC1_RS05515 or AC1_RS05495 or (AC1_RS01280 or AC1_RS07690) or AC1_RS08525

13. Hydrolysis of Glycyl-L-glutamate, EC 3.4.11.23
   Glycyl-L-glutamate + H2O <=> L-glutamate + Glycine  (cytosol)
   Genes: (AC1_RS14755 or AC1_RS16065 or map or I6G60_RS08420) or AC1_RS05515 or AC1_RS05495 or (AC1_RS07690 or AC1_RS01280) or AC1_RS08525

14. Hydrolysis of Glycylleucine, EC 3.4.11.2
   Glycylleucine + H2O <=> Glycine + L-leucine  (cytosol)
   Genes: (map or AC1_RS16065 or AC1_RS14755 or I6G60_RS08420) or AC1_RS05515 or AC1_RS05495 or (AC1_RS01280 or AC1_RS07690) or AC1_RS08525

15. Hydrolysis of Glycylphenylalanine, EC 3.4.11.2
   Glycylphenylalanine + H2O <=> Glycine + L-phenylalanine  (cytosol)
   Genes: (map or AC1_RS16065 or AC1_RS14755 or I6G60_RS08420) or AC1_RS05515 or AC1_RS05495 or (AC1_RS07690 or AC1_RS01280) or AC1_RS08525

16. Hydrolysis of Prolylglycine, EC 3.4.13.18
   Glycylproline + H2O <=> Glycine + L-proline  (cytosol)
   Genes: (AC1_RS16065 or AC1_RS14755 or map or I6G60_RS08420) or AC1_RS05515 or AC1_RS05495 or (AC1_RS07690 or AC1_RS01280) or AC1_RS08525

17. Hydrolysis of Glycyl-L-tyrosine, EC 3.4.11.23
   Glycyl-L-tyrosine + H2O <=> Glycine + L-tyrosine  (cytosol)
   Genes: (map or AC1_RS16065 or AC1_RS14755 or I6G60_RS08420) or AC1_RS05515 or AC1_RS05495 or (AC1_RS07690 or AC1_RS01280) or AC1_RS08525

18. Gly-Cys aminopeptidase
   Gly-Cys + H2O => L-cysteine + Glycine  (cytosol)
   Genes: (I6G60_RS08420 or map or AC1_RS16065 or AC1_RS14755) or AC1_RS05515 or AC1_RS05495 or (AC1_RS01280 or AC1_RS07690) or AC1_RS08525

Genes: AC1_RS16065, AC1_RS14755, map, I6G60_RS08420, AC1_RS05515, AC1_RS05495, AC1_RS07690, AC1_RS01280, AC1_RS08525